A KEGG organism pathway
Organism: Escherichia coli O157:H7 EDL933 (EHEC) (Prokaryotes > Bacteria > Enterobacteria > Escherichia)
Genes are placed on KEGG's reference pathway by orthology. The organism may not use every step.

Reaction sequence 1 (genes listed for only part of it):
1. L-Aspartate => 4-Phospho-L-aspartate. ATP + L-Aspartate <=> ADP + 4-Phospho-L-aspartate (R00480, EC 2.7.2.4). Catalysed by aspartate kinase: lysC (Z5622); bifunctional aspartokinase / homoserine dehydrogenase 1: thrA (Z0002); bifunctional aspartokinase / homoserine dehydrogenase 2: metL (Z5495).
2. 4-Phospho-L-aspartate => L-Aspartate 4-semialdehyde. L-Aspartate 4-semialdehyde + Orthophosphate + NADP+ <=> 4-Phospho-L-aspartate + NADPH + H+ (R02291, EC 1.2.1.11). Catalysed by aspartate-semialdehyde dehydrogenase: asd (Z4797).
3. L-Aspartate 4-semialdehyde <=> L-Homoserine. L-Homoserine + NAD+ <=> L-Aspartate 4-semialdehyde + NADH + H+ (R01773, EC 1.1.1.3). Catalysed by bifunctional aspartokinase / homoserine dehydrogenase 1: thrA; bifunctional aspartokinase / homoserine dehydrogenase 2: metL. Alternatively: L-Homoserine + NADP+ <=> L-Aspartate 4-semialdehyde + NADPH + H+ (R01775, EC 1.1.1.3). Catalysed by bifunctional aspartokinase / homoserine dehydrogenase 1: thrA; bifunctional aspartokinase / homoserine dehydrogenase 2: metL.
4. L-Homoserine <=> O-Succinyl-L-homoserine. Succinyl-CoA + L-Homoserine <=> CoA + O-Succinyl-L-homoserine (R01777, EC 2.3.1.46). Catalysed by homoserine O-succinyltransferase/O-acetyltransferase: metA (Z5599).
5. O-Succinyl-L-homoserine => L-Cystathionine. O-Succinyl-L-homoserine + L-Cysteine <=> L-Cystathionine + Succinate (R03260, EC 2.5.1.48). Catalysed by cystathionine gamma-synthase: metB (Z5494).
6. From the product of step 3: L-Homoserine => O-Phospho-L-homoserine. ATP + L-Homoserine <=> ADP + O-Phospho-L-homoserine (R01771, EC 2.7.1.39). Catalysed by homoserine kinase: thrB (Z0003).
7. O-Phospho-L-homoserine => L-Cystathionine. Reaction R13363. No gene is listed for this step.
8. L-Cystathionine => L-Homocysteine. L-Cystathionine + H2O <=> L-Homocysteine + Ammonia + Pyruvate (R01286, EC 4.4.1.13). Catalysed by cysteine-S-conjugate beta-lyase: metC (Z4361); cysteine-S-conjugate beta-lyase: malY (Z2627).
9. L-Homocysteine => L-Methionine. 5-Methyltetrahydrofolate + L-Homocysteine <=> Tetrahydrofolate + L-Methionine (R00946, EC 2.1.1.13). Catalysed by 5-methyltetrahydrofolate--homocysteine methyltransferase: metH (Z5610). Alternatively: 5-Methyltetrahydropteroyltri-L-glutamate + L-Homocysteine <=> Tetrahydropteroyltri-L-glutamate + L-Methionine (R04405, EC 2.1.1.14). Catalysed by 5-methyltetrahydropteroyltriglutamate--homocysteine methyltransferase: metE (Z5351).

Reaction sequence 2:
1. L-Serine <=> O-Acetyl-L-serine. L-Serine + Acetyl-CoA <=> O-Acetyl-L-serine + CoA (R00586, EC 2.3.1.30). Catalysed by serine O-acetyltransferase: cysE (Z5034).
2. O-Acetyl-L-serine + Hydrogen sulfide => L-Cysteine. O-Acetyl-L-serine + Hydrogen sulfide <=> L-Cysteine + Acetate (R00897, EC 2.5.1.47). Catalysed by cysteine synthase: cysK (Z3680).

Reaction sequence 3 (genes listed for only part of it):
1. L-Methionine => S-Adenosyl-L-methionine. Orthophosphate + Diphosphate + S-Adenosyl-L-methionine <=> ATP + L-Methionine + H2O (R00177, EC 2.5.1.6). Catalysed by S-adenosylmethionine synthetase: metK (Z4287).
2. S-Adenosyl-L-methionine => S-Adenosyl-L-homocysteine. Reaction R10404. No gene is listed for this step.
3. S-Adenosyl-L-homocysteine => S-Ribosyl-L-homocysteine. S-Adenosyl-L-homocysteine + H2O <=> S-Ribosyl-L-homocysteine + Adenine (R00194, EC 3.2.2.9). Catalysed by adenosylhomocysteine nucleosidase: pfs (Z0170).
4. S-Ribosyl-L-homocysteine => L-Homocysteine. S-Ribosyl-L-homocysteine <=> (S)-4,5-Dihydroxypentane-2,3-dione + L-Homocysteine (R01291, EC 4.4.1.21). Catalysed by S-ribosylhomocysteine lyase: ygaG (Z3988).
5. L-Homocysteine => L-Cystathionine. Reaction R10305. No gene is listed for this step.
6. L-Cystathionine <=> L-Cysteine. Reaction R01001. No gene is listed for this step.

Further reactions:
S-Adenosyl-L-methionine => S-Adenosylmethioninamine. S-Adenosyl-L-methionine + H+ <=> S-Adenosylmethioninamine + CO2 (R00178, EC 4.1.1.50). Catalysed by S-adenosylmethionine decarboxylase: speD (Z0130).
S-Adenosylmethioninamine => 5'-Methylthioadenosine. S-Adenosylmethioninamine + Putrescine <=> 5'-Methylthioadenosine + Spermidine (R01920, EC 2.5.1.16). Catalysed by spermidine synthase: speE (Z0131).
5'-Methylthioadenosine => 5-Methylthio-D-ribose. 5'-Methylthioadenosine + H2O <=> Adenine + 5-Methylthio-D-ribose (R01401, EC 3.2.2.9). Catalysed by adenosylhomocysteine nucleosidase: pfs.
5'-Methylthioadenosine => S-Methyl-5-thio-D-ribose 1-phosphate. 5'-Methylthioadenosine + Orthophosphate <=> Adenine + S-Methyl-5-thio-D-ribose 1-phosphate (R01402, EC 2.4.2.28). Catalysed by purine-nucleoside/S-methyl-5'-thioadenosine phosphorylase / adenosine deaminase: yfiH (Z3887).
4-Methylthio-2-oxobutanoic acid => L-Methionine. 4-Methylthio-2-oxobutanoic acid + L-Glutamate <=> L-Methionine + 2-Oxoglutarate (R07396, EC 2.6.1.57). Catalysed by aromatic-amino-acid transaminase: tyrB (Z5652).
S-Adenosyl-L-methionine => S-Adenosyl-L-homocysteine. S-Adenosyl-L-methionine + DNA cytosine <=> S-Adenosyl-L-homocysteine + 5-Methylcytosine in DNA (R04858, EC 2.1.1.37). Catalysed by DNA (cytosine-5)-methyltransferase 1: Z2389, dcm (Z3054).
L-Homoserine => O-Acetyl-L-homoserine. Acetyl-CoA + L-Homoserine <=> CoA + O-Acetyl-L-homoserine (R01776, EC 2.3.1.31). Catalysed by homoserine O-succinyltransferase/O-acetyltransferase: metA.
O-Acetyl-L-homoserine => L-Homocysteine. O-Acetyl-L-homoserine + Thiosulfate + Thioredoxin + H+ <=> L-Homocysteine + Sulfite + Thioredoxin disulfide + Acetate (R02026). Catalysed by cystathionine gamma-synthase: metB.
O-Acetyl-L-homoserine => L-Cystathionine. O-Acetyl-L-homoserine + L-Cysteine <=> L-Cystathionine + Acetate (R03217, EC 2.5.1.48). Catalysed by cystathionine gamma-synthase: metB.
O-Succinyl-L-homoserine => 2-Oxobutanoate. O-Succinyl-L-homoserine + H2O <=> 2-Oxobutanoate + Succinate + Ammonia (R00999, EC 2.5.1.48). Catalysed by cystathionine gamma-synthase: metB.
2-Oxobutanoate <=> (S)-2-Aminobutanoate. (S)-2-Aminobutanoate + 2-Oxoglutarate <=> 2-Oxobutanoate + L-Glutamate (R10991, EC 2.6.1.42). Catalysed by branched-chain amino acid aminotransferase: ilvE (Z5281).
(S)-2-Aminobutanoate => gamma-L-Glutamyl-L-2-aminobutyrate. ATP + L-Glutamate + (S)-2-Aminobutanoate <=> ADP + Orthophosphate + gamma-L-Glutamyl-L-2-aminobutyrate (R10993, EC 6.3.2.2). Catalysed by glutamate---cysteine ligase: gshA (Z3989).
O-Succinyl-L-homoserine => L-Homocysteine. O-Succinyl-L-homoserine + Hydrogen sulfide <=> L-Homocysteine + Succinate (R01288, EC 2.5.1.48). Catalysed by cystathionine gamma-synthase: metB.
L-Cysteine <=> Pyruvate. L-Cysteine + H2O <=> Hydrogen sulfide + Pyruvate + Ammonia (R00782, EC 4.4.1.13). Catalysed by cysteine-S-conjugate beta-lyase: metC; cysteine-S-conjugate beta-lyase: malY.
3-Sulfino-L-alanine => 3-Sulfinylpyruvate. 3-Sulfino-L-alanine + 2-Oxoglutarate <=> 3-Sulfinylpyruvate + L-Glutamate (R02619, EC 2.6.1.1). Catalysed by aspartate aminotransferase: aspC (Z1275).
Mercaptopyruvate => Pyruvate. Mercaptopyruvate + Thioredoxin <=> Hydrogen sulfide + Pyruvate + Thioredoxin disulfide (R03105, EC 2.8.1.2). Catalysed by thiosulfate/3-mercaptopyruvate sulfurtransferase: sseA (Z3788).
L-Cysteine <=> Mercaptopyruvate. L-Cysteine + 2-Oxoglutarate <=> Mercaptopyruvate + Glutamate (R00896, EC 2.6.1.1). Catalysed by aspartate aminotransferase: aspC.
L-Cysteate <=> 3-Sulfopyruvate. L-Cysteate + 2-Oxoglutarate <=> 3-Sulfopyruvate + L-Glutamate (R02433, EC 2.6.1.1). Catalysed by aspartate aminotransferase: aspC.
L-Cysteine <=> D-Cysteine (R00903, EC 5.1.1.10). Catalysed by amino-acid racemase: ygeA (Z4160).
D-Cysteine => Pyruvate. D-Cysteine + H2O <=> Hydrogen sulfide + Ammonia + Pyruvate (R01874, EC 4.4.1.15). Catalysed by D-cysteine desulfhydrase: yedO (Z3008).
L-Cystine => Thiocysteine. L-Cystine + H2O <=> Pyruvate + Ammonia + Thiocysteine (R02408, EC 4.4.1.13). Catalysed by cysteine-S-conjugate beta-lyase: metC; cysteine-S-conjugate beta-lyase: malY.
L-Serine => Dehydroalanine. L-Serine <=> Dehydroalanine + H2O (R00590, EC 4.3.1.17). Catalysed by L-serine dehydratase: sdaA (Z2857), sdaB (Z4114), Z4464.
O-Phospho-L-serine <=> 3-Phosphonooxypyruvate. O-Phospho-L-serine + 2-Oxoglutarate <=> 3-Phosphonooxypyruvate + L-Glutamate (R04173, EC 2.6.1.52). Catalysed by phosphoserine aminotransferase: serC (Z1253).
3-Phosphonooxypyruvate <=> 3-Phospho-D-glycerate. 3-Phospho-D-glycerate + NAD+ <=> 3-Phosphonooxypyruvate + NADH + H+ (R01513, EC 1.1.1.95). Catalysed by D-3-phosphoglycerate dehydrogenase / 2-oxoglutarate reductase: serA (Z4251).
O-Phospho-L-serine => L-Cysteine. O-Phospho-L-serine + Hydrogen sulfide <=> L-Cysteine + Orthophosphate (R07274, EC 2.5.1.47). Catalysed by cysteine synthase: cysK.
O-Acetyl-L-serine => S-Sulfo-L-cysteine. O-Acetyl-L-serine + Thiosulfate <=> S-Sulfo-L-cysteine + Acetate (R03132, EC 2.5.1.144). Catalysed by S-sulfo-L-cysteine synthase (O-acetyl-L-serine-dependent): cysM (Z3686).
L-Methionine S-oxide => L-Methionine. L-Methionine + Thioredoxin disulfide + H2O <=> L-Methionine S-oxide + Thioredoxin (R02025, EC 1.8.4.14). Catalysed by L-methionine (R)-S-oxide reductase: Z2879.
(2R)-3-Sulfolactate <=> 3-Sulfopyruvate. (2R)-3-Sulfolactate + NAD+ <=> 3-Sulfopyruvate + NADH + H+ (R07136, EC 1.1.1.37). Catalysed by malate dehydrogenase: mdh (Z4595).

Compounds on the reference map, across all species:
S-Adenosyl-L-methionine; S-Adenosyl-L-homocysteine; Pyruvate; L-Alanine; L-Aspartate; Glutathione; Sulfate; L-Serine; L-Methionine; Sulfite; L-Cysteine; 2-Oxobutanoate; L-Homocysteine; 5'-Methylthioadenosine; 3-Phospho-D-glycerate; L-Homoserine; Hydrogen sulfide; Methanethiol; L-Aspartate 4-semialdehyde; L-Cystine; L-Cysteate; 3-Sulfino-L-alanine; D-Cysteine; Mercaptopyruvate; O-Acetyl-L-serine; O-Phospho-L-serine; O-Acetyl-L-homoserine; O-Phospho-L-homoserine; O-Succinyl-L-homoserine; S-Adenosylmethioninamine; 4-Methylthio-2-oxobutanoic acid; 1-Aminocyclopropane-1-carboxylate; L-Homocystine; Thiocysteine; Dehydroalanine; L-Cystathionine; (S)-2-Aminobutanoate; L-Methionine S-oxide; 4-Phospho-L-aspartate; 5-Methylthio-D-ribose; N-Formylmethionine; 3-Phosphonooxypyruvate; S-Inosyl-L-homocysteine; S-Ribosyl-L-homocysteine; S-Methyl-5-thio-D-ribose 1-phosphate; S-Methyl-5-thio-D-ribulose 1-phosphate; Nicotianamine; Aminoacyl-L-methionine; S-Glutathionyl-L-cysteine; 3-Sulfinylpyruvate; 3-Sulfopyruvate; 3-Mercaptolactate; S-Sulfo-L-cysteine; Ethylene; 3-(Methylthio)propanoate; Sulfur dioxide; 1-Deoxy-D-xylulose 5-phosphate; HSO3-; (S)-3-Sulfolactate; (2R)-3-Sulfolactate; 1,2-Dihydroxy-5-(methylthio)pent-1-en-3-one; 2,3-Diketo-5-methylthiopentyl-1-phosphate; 2-Hydroxy-3-keto-5-methylthiopentenyl-1-phosphate; N-Acyl-L-homoserine lactone; 5'-S-Methyl-5'-thioinosine; gamma-L-Glutamyl-L-2-aminobutyrate; Ophthalmate; S-Methyl-1-thio-D-xylulose 5-phosphate

This pathway is Cysteine and methionine metabolism - Escherichia coli O157:H7 EDL933 (EHEC).
KEGG pathway ece00270
Class: Metabolism > Amino acid metabolism

Cysteine and methionine are sulfur-containing amino acids. Cysteine is synthesized from serine through different pathways in different organism groups. In bacteria and plants, cysteine is converted from serine (via acetylserine) by transfer of hydrogen sulfide. In animals, methionine-derived homocysteine is used as sulfur source and its condensation product with serine (cystathionine) is converted to cysteine. Cysteine is metabolized to pyruvate in multiple routes. Methionine is an essential amino acid, which animals cannot synthesize. In bacteria and plants, methionine is synthesized from aspartate. S-Adenosylmethionine (SAM), synthesized from methionine and ATP, is a methyl group donor in many important transfer reactions including DNA methylation for regulation of gene expression. SAM may also be used to regenerate methionine in the methionine salvage pathway.

Modules complete in this genome:
Cysteine biosynthesis, serine => cysteine (M00021)
Methionine biosynthesis, aspartate => homoserine => methionine (M00017)

Related pathways:
Glycolysis / Gluconeogenesis; Alanine, aspartate and glutamate metabolism; Glycine, serine and threonine metabolism; Valine, leucine and isoleucine biosynthesis; Taurine and hypotaurine metabolism; Glutathione metabolism; Pyruvate metabolism; Propanoate metabolism; Pantothenate and CoA biosynthesis; Terpenoid backbone biosynthesis; Sulfur metabolism
